De Novo Triacylglycerol Biosynthesis TG(a-21:0/a-21:0/20:0) (SMP0038337, PW039241)

Organism: Homo sapiens
Category: Metabolic

Description
A triglyceride (TG, triacylglycerol, TAG, or triacylglyceride) is an ester derived from glycerol and three fatty acids. Triglycerides are the main constituents of body fat in humans and other animals, as well as vegetable fat. They are also present in the blood to enable the bidirectional transference of adipose fat and blood glucose from the liver, and are a major component of human skin oils. (Wikipedia) De novo biosynthesis of triglycerides is also known as the phosphatidic acid pathway, and it is mainly associated with the liver and adipose tissue. All membrane-localized enzymes are coloured dark green in the image. First, dihydroxyacetone phosphate (or glycerone phosphate) from glycolysis is used by the cytosolic enzyme glycerol-3-phosphate dehydrogenase [NAD(+)] to synthesize sn-glycerol 3-phosphate. Second, the mitochondrial outer membrane enzyme glycerol-3-phosphate acyltransferase esterifies an acyl-group to the sn-1 position of sn-glycerol 3-phosphate to form 1-acyl-sn-glycerol 3-phosphate (lysophosphatidic acid or LPA). The next three steps are localized to the endoplasmic reticulum membrane. The enzyme 1-acyl-sn-glycerol-3-phosphate acyltransferase converts LPA into phosphatidic acid (1,2-diacyl-sn-glycerol 3-phosphate) by esterifying an acyl-group to the sn-2 position of the glycerol backbone. Next, magnesium-dependent phosphatidate phosphatase catalyzes the conversion of phosphatidic acid into diacylglycerol. Last, the enzyme diacylglycerol O-acyltransferase synthesizes triacylglycerol from diacylglycerol and a fatty acyl-CoA.

Proteins
Glycerol-3-phosphate acyltransferase 1, mitochondrial (GPAM, Q9HCL2); Glycerol-3-phosphate dehydrogenase [NAD(+)], cytoplasmic (GPD1, P21695); 1-acyl-sn-glycerol-3-phosphate acyltransferase alpha (AGPAT1, Q99943); Diacylglycerol O-acyltransferase 1 (DGAT1, O75907); Phosphatidate phosphatase LPIN1 (LPIN1, Q14693)

Metabolites
Anteisoheneicosanoyl-CoA; Coenzyme A; DG(a-21:0/a-21:0/0:0); Dihydroxyacetone phosphate; Eicosanoyl-CoA; Glycerol 3-phosphate; Hydrogen Ion; LPA(a-21:0/0:0); NAD; NADH; PA(a-21:0/a-21:0); Phosphate; TG(a-21:0/a-21:0/20:0); Water

Reactions
1. NADH + Dihydroxyacetone phosphate + Hydrogen Ion => NAD + Glycerol 3-phosphate; catalyst: Glycerol-3-phosphate dehydrogenase [NAD(+)], cytoplasmic (GPD1)
2. Anteisoheneicosanoyl-CoA + Glycerol 3-phosphate => Coenzyme A + LPA(a-21:0/0:0); catalyst: Glycerol-3-phosphate acyltransferase 1, mitochondrial (GPAM)
3. Anteisoheneicosanoyl-CoA + LPA(a-21:0/0:0) => Coenzyme A + PA(a-21:0/a-21:0); catalyst: 1-acyl-sn-glycerol-3-phosphate acyltransferase alpha (AGPAT1)
4. Water + PA(a-21:0/a-21:0) => DG(a-21:0/a-21:0/0:0) + Phosphate; catalyst: Phosphatidate phosphatase LPIN1 (LPIN1)
5. Eicosanoyl-CoA + DG(a-21:0/a-21:0/0:0) => Coenzyme A + TG(a-21:0/a-21:0/20:0); catalyst: Diacylglycerol O-acyltransferase 1 (DGAT1)

Linked pathways
Glycolysis via Dihydroxyacetone phosphate

References
PMID 18238778, PMID 21873652, PMID 16214399, PMID 8944226, PMID 24549054, PMID 7772607, PMID 14702039, PMID 17974005